AGORA2 Lactobacillus jensenii JV V16: Cholesterol metabolism
Organism: Lactobacillus jensenii JV V16
3 reactions and 2 genes.
Reactions are grouped by the subsystem they have in other AGORA2 strains.

- Dimethylallyl diphosphate + Isopentenyl diphosphate → Geranyl diphosphate + Diphosphate in the cytoplasm. Dimethylallyltranstransferase (EC 2.5.1.1), encoded by unknown genes and HMPREF0526_RS06230 and unknown gene.
- Geranyl diphosphate + Isopentenyl diphosphate → Farnesyl diphosphate + Diphosphate in the cytoplasm. Geranyltranstransferase (EC 2.5.1.10), encoded by unknown genes and HMPREF0526_RS06230 and unknown gene) or HMPREF0526_RS06230.
- Farnesyl diphosphate + Isopentenyl diphosphate → Diphosphate + trans,trans,cis-Geranylgeranyl diphosphate in the cytoplasm. Farnesyltranstransferase (Trans, Trans, Cis-Geranylgeranyl Diphosphate-Generating) (EC 2.5.1.-), encoded by HMPREF0526_RS05920.